SRR9274664.asm1 (Gibbons-Lab/2021_microbiome_course_data): Transport, Outer Membrane Porin
Organism: an organism or community that the file does not name
87 reactions and 2 genes.
The model file names no subsystems; reactions are grouped by the subsystem or pathway that their identifiers have in BiGG, VMH, KEGG or MetaCyc, so a group may be only a fragment of its pathway.

1. 23cAMP transport via diffusion (extracellular to periplasm) (23CAMPtex)
   2',3'-Cyclic AMP [extracellular space] <-> 2',3'-Cyclic AMP [periplasm]

2. 23cCMP transport via diffusion (extracellular to periplasm) (23CCMPtex)
   2',3'-Cyclic CMP [extracellular space] <-> 2',3'-Cyclic CMP [periplasm]

3. 23cGMP transport via diffusion (extracellular to periplasm) (23CGMPtex)
   2',3'-Cyclic GMP [extracellular space] <-> 2',3'-Cyclic GMP [periplasm]

4. 23cUMP transport via diffusion (extracellular to periplasm) (23CUMPtex)
   2',3'-Cyclic UMP [extracellular space] <-> 2',3'-Cyclic UMP [periplasm]

5. LalaDgluMdap (tripeptide) transport via diffusion (extracellular to periplasm) (3PEPTtex)
   L-alanine-D-glutamate-meso-2,6-diaminoheptanedioate [extracellular space] <-> L-alanine-D-glutamate-meso-2,6-diaminoheptanedioate [periplasm]

6. LalaDgluMdapDala (pentapeptide) transport via diffusion (extracellular to periplasm) (4PEPTtex)
   L-alanine-D-glutamate-meso-2,6-diaminoheptanedioate-D-alanine [extracellular space] <-> L-alanine-D-glutamate-meso-2,6-diaminoheptanedioate-D-alanine [periplasm]

7. N-Acetyl-D-glucosamine transport via diffusion (extracellular to periplasm) (ACGAtex)
   N-Acetyl-D-glucosamine [extracellular space] <-> N-Acetyl-D-glucosamine [periplasm]

8. L-alanine transport via diffusion (extracellular to periplasm) (ALAtex)
   L-Alanine [extracellular space] <-> L-Alanine [periplasm]

9. GlcNAc-anhMurNAc transport via diffusion (extracellular to periplasm) (ANHGMtex)
   N-Acetyl-D-glucosamine(anhydrous)N-Acetylmuramic acid [extracellular space] <-> N-Acetyl-D-glucosamine(anhydrous)N-Acetylmuramic acid [periplasm]

10. L-arabinose transport via diffusion (extracellular to periplasm) (ARBtex)
   L-Arabinose [extracellular space] <-> L-Arabinose [periplasm]

11. L-arginine transport via diffusion (extracellular to periplasm) (ARGtex)
   L-Arginine [extracellular space] <-> L-Arginine [periplasm]

12. L-asparagine transport via diffusion (extracellular to periplasm) (ASNtex)
   L-Asparagine [extracellular space] <-> L-Asparagine [periplasm]

13. Butyrate transport via diffusion (extracellular to periplasm) (BUTtex)
   Butyrate (n-C4:0) [extracellular space] <-> Butyrate (n-C4:0) [periplasm]

14. Cadmium (Cd+2) transport via diffusion (extracellular to periplasm) (CD2tex)
   Cadmium [extracellular space] <-> Cadmium [periplasm]

15. L-Cysteinylglycine transport via diffusion (extracellular to periplasm) (CGLYtex)
   Cys Gly [extracellular space] <-> Cys Gly [periplasm]

16. Cellobiose transport transport via diffusion extracellular to periplasm (CLBtex)
   Cellobiose [extracellular space] <-> Cellobiose [periplasm]

17. Chloride (Cl-1) transport via diffusion (extracellular to periplasm) (CLtex)
   Chloride [extracellular space] <-> Chloride [periplasm]

18. Chloramphenicol transport via diffusion (extracellular to periplasm) (CMtex)
   Chloramphenicol [extracellular space] <-> Chloramphenicol [periplasm]

19. CO2 transport via diffusion (extracellular to periplasm) (CO2tex)
   CO2 [extracellular space] <-> CO2 [periplasm]
   Genes: none (spontaneous)

20. L-carnitine transport via diffusion (extracellular to periplasm) (CRNtex)
   L-Carnitine [extracellular space] <-> L-Carnitine [periplasm]

21. DAMP transport via diffusion (extracellular to periplasm) (DAMPtex)
   DAMP [extracellular space] <-> DAMP [periplasm]

22. D-arabinose transport via diffusion (extracellular to periplasm) (DARBtex)
   D Arabinose [extracellular space] <-> D Arabinose [periplasm]

23. Decanoate transport via diffusion (extracellular to periplasm) (DCAtex)
   Decanoate (n-C10:0) [extracellular space] <-> Decanoate (n-C10:0) [periplasm]

24. DCMP transport via diffusion (extracellular to periplasm) (DCMPtex)
   DCMP [extracellular space] <-> DCMP [periplasm]

25. DGMP transport via diffusion (extracellular to periplasm) (DGMPtex)
   DGMP [extracellular space] <-> DGMP [periplasm]

26. DIMP transport via diffusion (extracellular to periplasm) (DIMPtex)
   DIMP C10H12N4O7P [extracellular space] <-> DIMP C10H12N4O7P [periplasm]

27. Doxorubicin transport via diffusion (extracellular to periplasm) (DOXRBCNtex)
   Doxorubicin [extracellular space] <-> Doxorubicin [periplasm]

28. DTMP transport via diffusion (extracellular to periplasm) (DTMPtex)
   DTMP [extracellular space] <-> DTMP [periplasm]

29. DUMP transport via diffusion (extracellular to periplasm) (DUMPtex)
   DUMP [extracellular space] <-> DUMP [periplasm]

30. Ethanolamine transport via diffusion (extracellular) (ETHAtex)
   Ethanolamine [extracellular space] <-> Ethanolamine [periplasm]

31. Iron (II) transport via diffusion (extracellular to periplasm) (FE2tex)
   Fe2+ [extracellular space] <-> Fe2+ [periplasm]
   Genes: k141_54_256

32. D-fructose transport via diffusion (extracellular to periplasm) (FRUtex)
   D-Fructose [extracellular space] <-> D-Fructose [periplasm]

33. L-fucose transport via diffusion (extracellular to periplasm) (FUCtex)
   L-Fucose [extracellular space] <-> L-Fucose [periplasm]

34. Fusidic acid transport via diffusion (extracellular to periplasm) (FUSAtex)
   Fusidic acid [extracellular space] <-> Fusidic acid [periplasm]

35. Glycerophoglycerol transport via diffusion (extracellular to periplasm) (G3PGtex)
   Glycerophosphoglycerol [extracellular space] <-> Glycerophosphoglycerol [periplasm]

36. Beta D-galactose transport via diffusion (extracellular to periplasm) (GALBDtex)
   Beta D-Galactose [extracellular space] <-> Beta D-Galactose [periplasm]

37. D-galactarte transport via diffusion (extracellular to periplasm) (GALCTtex)
   D-Galactarate [extracellular space] <-> D-Galactarate [periplasm]

38. L-glutamine transport via diffusion (extracellular to periplasm) (GLNtex)
   L-Glutamine [extracellular space] <-> L-Glutamine [periplasm]

39. Glycine betaine transport via diffusion (extracellular to periplasm) (GLYBtex)
   Glycine betaine [extracellular space] <-> Glycine betaine [periplasm]

40. Glycerol-2-phosphate transport via diffusion (extracellular to periplasm) (GLYC2Ptex)
   Glycerol 2-phosphate [extracellular space] <-> Glycerol 2-phosphate [periplasm]

41. H2O transport via diffusion (extracellular to periplasm) (H2Otex)
   H2O [extracellular space] <-> H2O [periplasm]
   Genes: none (spontaneous)

42. H2s transport via diffusion (extracellular to periplasm) (H2Stex)
   Hydrogen sulfide [extracellular space] <-> Hydrogen sulfide [periplasm]

43. L-histidine transport via diffusion (extracellular to periplasm) (HIStex)
   L-Histidine [extracellular space] <-> L-Histidine [periplasm]

44. Hexanoate transport via diffusion (extracellular to periplasm) (HXAtex)
   Hexanoate (n-C6:0) [extracellular space] <-> Hexanoate (n-C6:0) [periplasm]

45. L-isoleucine transport via diffusion (extracellular to periplasm) (ILEtex)
   L-Isoleucine [extracellular space] <-> L-Isoleucine [periplasm]

46. Indole transport via diffusion (extracellular to periplasm) (INDOLEtex)
   Indole [extracellular space] <-> Indole [periplasm]

47. L-alanyl-D-glutamate transport via diffusion (extracellular to periplasm) (LALADGLUtex)
   L-alanine-D-glutamate [extracellular space] <-> L-alanine-D-glutamate [periplasm]

48. L-alanyl-L-glutamate transport via diffusion (extracellular to periplasm) (LALALGLUtex)
   L-alanine-L-glutamate [extracellular space] <-> L-alanine-L-glutamate [periplasm]

49. Lactose transport via diffusion (extracellular to periplasm) (LCTStex)
   Lactose [extracellular space] <-> Lactose [periplasm]

50. L-leucine transport via diffusion (extracellular to periplasm) (LEUtex)
   L-Leucine [extracellular space] <-> L-Leucine [periplasm]

51. L-Lyxose transport via diffusion (extracellular to periplasm) (LYXtex)
   L-Lyxose [extracellular space] <-> L-Lyxose [periplasm]

52. 2-O-alpha-mannosyl-D-glycerate transport via diffusion (extracellular to periplasm) (MANGLYCtex)
   2(alpha-D-Mannosyl)-D-glycerate [extracellular space] <-> 2(alpha-D-Mannosyl)-D-glycerate [periplasm]

53. D-mannose transport via diffusion (extracellular to periplasm) (MANtex)
   D-Mannose [extracellular space] <-> D-Mannose [periplasm]

54. Methanol transport via diffusion (extracellular to periplasm) (MEOHtex)
   Methanol [extracellular space] <-> Methanol [periplasm]
   Genes: none (spontaneous)

55. L-methionine transport via diffusion (extracellular to periplasm) (METtex)
   L-Methionine [extracellular space] <-> L-Methionine [periplasm]

56. Magnesium (Mg+2) transport via diffusion (extracellular to periplasm) (MG2tex)
   Magnesium [extracellular space] <-> Magnesium [periplasm]

57. Ammonia transport via diffusion (extracellular to periplasm) (NH4tex)
   Ammonium [extracellular space] <-> Ammonium [periplasm]
   Genes: none (spontaneous)

58. Nitrite transport via diffusion (extracellular to periplasm) (NO2tex)
   Nitrite [extracellular space] <-> Nitrite [periplasm]

59. Nitrate transport via diffusion (extracellular to periplasm) (NO3tex)
   Nitrate [extracellular space] <-> Nitrate [periplasm]

60. Oxygen transport via diffusion (extracellular to periplasm) (O2tex)
   O2 [extracellular space] <-> O2 [periplasm]
   Genes: none (spontaneous)

61. Octanoate transport via diffusion (extracellular to periplasm) (OCTAtex)
   Octanoate (n-C8:0) [extracellular space] <-> Octanoate (n-C8:0) [periplasm]

62. Ornithine transport via diffusion (extracellular to periplasm) (ORNtex)
   Ornithine [extracellular space] <-> Ornithine [periplasm]

63. Phenethylacetaldehyde transport via diffusion (extracellular to periplasm) (PACALDtex)
   Phenylacetaldehyde [extracellular space] <-> Phenylacetaldehyde [periplasm]

64. Phenethylamine transport via diffusion (extracellular to periplasm) (PEAMNtex)
   Phenethylamine [extracellular space] <-> Phenethylamine [periplasm]

65. Phosphonate transport via diffusion (extracellular to periplasm) (PPTtex)
   Phosphonate [extracellular space] <-> Phosphonate [periplasm]

66. L-Prolinylglycine transport via diffusion (extracellular to periplasm) (PROGLYtex)
   L-Prolinylglycine [extracellular space] <-> L-Prolinylglycine [periplasm]

67. L-proline transport via diffusion (extracellular to periplasm) (PROtex)
   L-Proline [extracellular space] <-> L-Proline [periplasm]

68. Phospho-L-serine transport via diffusion (extracellular to periplasm) (PSERtex)
   O-Phospho-L-serine [extracellular space] <-> O-Phospho-L-serine [periplasm]

69. Putrescine transport via diffusion (extracellular to periplasm) (PTRCtex)
   Putrescine [extracellular space] <-> Putrescine [periplasm]

70. Ribose 5-phosphate transport via diffusion (extracellular to periplasm) (R5Ptex)
   Alpha-D-Ribose 5-phosphate [extracellular space] <-> Alpha-D-Ribose 5-phosphate [periplasm]

71. L-rhamnose transport via diffusion (extracellular to periplasm) (RMNtex)
   L-Rhamnose [extracellular space] <-> L-Rhamnose [periplasm]

72. Salmochelin SX via diffusion extracellular to periplasm (SALCHSXtex)
   Salmochelin-SX [extracellular space] <-> Salmochelin-SX [periplasm]

73. Selenate transport via diffusion (extracellular to periplasm) (SELtex)
   Selenate [extracellular space] <-> Selenate [periplasm]

74. Selenite transport via diffusion (extracellular to periplasm) (SLNTtex)
   Selenite [extracellular space] <-> Selenite [periplasm]

75. Sulfite transport via diffusion (extracellular to periplasm) (SO3tex)
   Sulfite [extracellular space] <-> Sulfite [periplasm]

76. Sulfate transport via diffusion (extracellular to periplasm) (SO4tex)
   Sulfate [extracellular space] <-> Sulfate [periplasm]
   Genes: k141_31_45

77. Spermidine transport via diffusion (extracellular to periplasm) (SPMDtex)
   Spermidine [extracellular space] <-> Spermidine [periplasm]

78. Sucrose transport transport via diffusion (extracellular to periplasm) (SUCRtex)
   Sucrose [extracellular space] <-> Sucrose [periplasm]

79. Phospho-L-threonine transport via diffusion (extracellular to periplasm) (THRPtex)
   L-Threonine O-3-phosphate [extracellular space] <-> L-Threonine O-3-phosphate [periplasm]

80. Trehalose transport via diffusion (extracellular to periplasm) (TREtex)
   Trehalose [extracellular space] <-> Trehalose [periplasm]

81. Thiosulfate transport via diffusion (extracellular to periplasm) (TSULtex)
   Thiosulfate [extracellular space] <-> Thiosulfate [periplasm]

82. Tetracycline transport via diffusion (extracellular to periplasm) (TTRCYCtex)
   Tetracycline [extracellular space] <-> Tetracycline [periplasm]

83. UDPglucose transport via diffusion (extracellular to periplasm) (UDPGtex)
   UDPglucose [extracellular space] <-> UDPglucose [periplasm]

84. Uracil transport via diffusion (extracellular to periplasm) (URAtex)
   Uracil [extracellular space] <-> Uracil [periplasm]

85. L-valine transport via diffusion (extracellular to periplasm) (VALtex)
   L-Valine [extracellular space] <-> L-Valine [periplasm]

86. XMP transport via diffusion (extracellular to periplasm) (XMPtex)
   Xanthosine 5'-phosphate [extracellular space] <-> Xanthosine 5'-phosphate [periplasm]

87. D-xylose transport via diffusion (extracellular to periplasm) (XYLtex)
   D-Xylose [extracellular space] <-> D-Xylose [periplasm]